One subsystem of Lactobacillus casei LcA strain Actimel (Tjmoutinho/Lactobacillus), a genome-scale metabolic model of Lacticaseibacillus casei LcA: 6 reactions and 1 gene.
The model file names no subsystems; reactions are grouped by the subsystem or pathway that their identifiers have in BiGG, VMH, KEGG or MetaCyc, so a group may be only a fragment of its pathway.

1. Hexanoyl-CoA:acetyl-CoA C-acyltransferase, EC 2.3.1.16
   Acetyl-CoA + Hexanoyl-CoA <=> CoA + 3-Oxooctanoyl-CoA  (cytosol)
   Genes: 1312920_._5_._peg_._2004

2. Octanoyl-CoA:acetyl-CoA C-acyltransferase, EC 2.3.1.16
   Acetyl-CoA + Octanoyl-CoA <=> CoA + 3-Oxodecanoyl-CoA  (cytosol)
   Genes: 1312920_._5_._peg_._2004

3. myristoyl-CoA:acetylCoA C-myristoyltransferase, EC 2.3.1.155, 2.3.1.16
   Acetyl-CoA + Myristoyl-CoA <=> CoA + 3-Oxopalmitoyl-CoA  (cytosol)
   Genes: 1312920_._5_._peg_._2004

4. Decanoyl-CoA:acetyl-CoA C-acyltransferase, EC 2.3.1.16
   Acetyl-CoA + Decanoyl-CoA <=> CoA + 3-Oxododecanoyl-CoA  (cytosol)
   Genes: 1312920_._5_._peg_._2004

5. butanoyl-CoA:acetyl-CoA C-butanoyltransferase, EC 2.3.1.16, 2.3.1.9
   Acetyl-CoA + Butyryl-CoA <=> CoA + 3-Oxohexanoyl-CoA  (cytosol)
   Genes: 1312920_._5_._peg_._2004 or 1312920_._5_._peg_._2004

6. Lauroyl-CoA:acetyl-CoA C-acyltransferase, EC 2.3.1.16
   Acetyl-CoA + Lauroyl-CoA <=> CoA + 3-Oxotetradecanoyl-CoA  (cytosol)
   Genes: 1312920_._5_._peg_._2004

Subsystem: Fatty acid elongation